One subsystem of blankName (saracardoso/Metabolic_Models), a genome-scale metabolic model of Homo sapiens: 39 reactions and 38 genes.

- H+ + linoleoyl-CoA + NADPH + O2 -> gamma-linolenoyl-CoA + 2 H2O + NADP+ in the cytosol. MAR02368 (EC 1.14.19.3), encoded by FADS2 or FADS1 or FADS3.
- gamma-linolenoyl-CoA + H+ + malonyl-CoA -> 3-oxo-dihomo-gamma-linolenoyl-CoA + CO2 + CoA in the cytosol. MAR02371 (EC 2.3.1.199), encoded by ELOVL5 or ELOVL1 or ELOVL4 or ELOVL3 or ELOVL7 or ELOVL6 or ELOVL2. PMID 10970790, 10970790.
- 3-oxo-dihomo-gamma-linolenoyl-CoA + H+ + NADPH -> 3(S)-hydroxy-dihomo-gamma-linolenoyl-CoA + NADP+ in the cytosol. MAR02374, no gene assigned.
- 3(S)-hydroxy-dihomo-gamma-linolenoyl-CoA -> H2O + trans-2-cis,cis,cis-8,11,14-eicosatetraenoyl-CoA in the cytosol. MAR02376, no gene assigned.
- H+ + NADPH + trans-2-cis,cis,cis-8,11,14-eicosatetraenoyl-CoA -> dihomo-gamma-linolenoyl-CoA + NADP+ in the cytosol. MAR02378 (EC 1.3.1.93), encoded by TECR or TECRL. PMID 10970790, 10970790.
- dihomo-gamma-linolenoyl-CoA + H+ + NADPH + O2 -> arachidonyl-CoA + 2 H2O + NADP+ in the cytosol. MAR02380 (EC 1.14.19.-), encoded by FADS2 or FADS1 or FADS3. Closed in the default model.
- arachidonyl-CoA + H+ + malonyl-CoA -> 3-oxo-docosa-7,10,13,16-all-cis-tetraenoyl-CoA + CO2 + CoA in the cytosol. MAR02383 (EC 2.3.1.199), encoded by ELOVL5 or ELOVL1 or ELOVL4 or ELOVL3 or ELOVL7 or ELOVL6 or ELOVL2. PMID 10970790, 10970790.
- 3-oxo-docosa-7,10,13,16-all-cis-tetraenoyl-CoA + H+ + NADPH -> 3(S)-hydroxy-docosa-7,10,13,16-all-cis-tetraenoyl-CoA + NADP+ in the cytosol. MAR02387 (EC 1.1.1.330), encoded by HSD17B12. PMID 10970790, 10970790.
- 3(S)-hydroxy-docosa-7,10,13,16-all-cis-tetraenoyl-CoA -> (2E,7Z,10Z,13Z,16Z)-docosapentaenoyl-CoA + H2O in the cytosol. MAR02389 (EC 4.2.1.134), encoded by HACD3 or HIGD2A or HACD1 or HACD4 or HACD2. PMID 10970790, 10970790.
- (2E,7Z,10Z,13Z,16Z)-docosapentaenoyl-CoA + H+ + NADPH -> (7Z,10Z,13Z,16Z)-docosatetraenoyl-CoA + NADP+ in the cytosol. MAR02391, no gene assigned.
- (7Z,10Z,13Z,16Z)-docosatetraenoyl-CoA + H+ + NADPH + O2 -> (4Z,7Z,10Z,13Z,16Z)-docosapentaenoyl-CoA + 2 H2O + NADP+ in the cytosol. MAR02393, no gene assigned.
- (7Z,10Z,13Z,16Z)-docosatetraenoyl-CoA + H+ + malonyl-CoA -> 3-oxo-tetracosa-9,12,15,18-all-cis-tetraenoyl-CoA + CO2 + CoA in the cytosol. MAR02395 (EC 2.3.1.199), encoded by ELOVL5 or ELOVL1 or ELOVL4 or ELOVL3 or ELOVL7 or ELOVL6 or ELOVL2.
- 3-oxo-tetracosa-9,12,15,18-all-cis-tetraenoyl-CoA + H+ + NADPH -> 3(S)-hydroxy-tetracosa-12,15,18,21-all-cis-tetraenoyl-CoA + NADP+ in the cytosol. MAR02397 (EC 1.1.1.330), encoded by HSD17B12. PMID 10970790, 10970790.
- 3(S)-hydroxy-tetracosa-12,15,18,21-all-cis-tetraenoyl-CoA -> 2-trans-9,12,15,18-all-cis-tetracosapentaenoyl-CoA + H2O in the cytosol. MAR02399 (EC 4.2.1.134), encoded by HACD3 or HIGD2A or HACD1 or HACD4 or HACD2. PMID 10970790, 10970790.
- 2-trans-9,12,15,18-all-cis-tetracosapentaenoyl-CoA + H+ + NADPH -> (9Z,12Z,15Z,18Z)-tetracosatetraenoyl-CoA + NADP+ in the cytosol. MAR02401 (EC 1.3.1.93), encoded by TECR or TECRL. PMID 10970790, 10970790.
- (9Z,12Z,15Z,18Z)-tetracosatetraenoyl-CoA + H+ + NADPH + O2 -> (6Z,9Z,12Z,15Z,18Z)-tetracosapentaenoyl-CoA + 2 H2O + NADP+ in the cytosol. MAR02403, no gene assigned.
- dihomo-gamma-linolenoyl-CoA + H+ + malonyl-CoA -> 3-oxo-docosa-cis,cis,cis-10,13,16-trienoyl-CoA + CO2 + CoA in the cytosol. MAR02415 (EC 2.3.1.199), encoded by ELOVL5 or ELOVL1 or ELOVL4 or ELOVL3 or ELOVL7 or ELOVL6 or ELOVL2. PMID 10970790, 10970790.
- 3-oxo-docosa-cis,cis,cis-10,13,16-trienoyl-CoA + H+ + NADPH -> 3(S)-hydroxy-10,13,16-all-cis-docosatrienoyl-CoA + NADP+ in the cytosol. MAR02417 (EC 1.1.1.330), encoded by HSD17B12. PMID 10970790, 10970790.
- 3(S)-hydroxy-10,13,16-all-cis-docosatrienoyl-CoA -> H2O + trans,cis,cis,cis-2,10,13,16-docosatetraenoyl-CoA in the cytosol. MAR02419 (EC 4.2.1.134), encoded by HACD3 or HIGD2A or HACD1 or HACD4 or HACD2. PMID 10970790, 10970790.
- H+ + NADPH + trans,cis,cis,cis-2,10,13,16-docosatetraenoyl-CoA -> 10,13,16-docosatrienoyl-CoA + NADP+ in the cytosol. MAR02421 (EC 1.3.1.93), encoded by TECR or TECRL. PMID 10970790, 10970790.
- (6Z,9Z,12Z,15Z,18Z)-tetracosapentaenoyl-CoA + O2 -> H2O2 + trans-2-all-cis-6,9,12,15,18-tetracosahexaenoyl-CoA in the peroxisome. MAR02408 (EC 1.3.3.6), encoded by ACOX3 or ACOX1. PMID 11734209, 11734209.
- H2O + trans-2-all-cis-6,9,12,15,18-tetracosahexaenoyl-CoA -> 3(S)-hydroxy-tetracosa-6,9,12,15,18-all-cis-pentaenoyl-CoA in the peroxisome. MAR02409 (EC 4.2.1.17), encoded by HADHA and EHHADH and ECI1 and ECI2. PMID 11734209, 11734209.
- 3(S)-hydroxy-tetracosa-6,9,12,15,18-all-cis-pentaenoyl-CoA + NAD+ -> 3-oxo-all-cis-6,9,12,15,18-tetracosapentaenoyl-CoA + H+ + NADH in the peroxisome. MAR02410 (EC 1.1.1.35, 1.1.1.211), encoded by ACAA1 and EHHADH and HSD17B4. PMID 11734209, 11734209.
- 3-oxo-all-cis-6,9,12,15,18-tetracosapentaenoyl-CoA + CoA -> (4Z,7Z,10Z,13Z,16Z)-docosapentaenoyl-CoA + acetyl-CoA in the peroxisome. MAR02411 (EC 2.3.1.16), encoded by ACAA1 and MYO5B. PMID 11734209, 11734209.
- H+ + linoleoyl-CoA + malonyl-CoA -> 3-oxoeicosa-cis,cis-11,14-dienoyl-CoA + CO2 + CoA in the cytosol. MAR02423 (EC 2.3.1.199), encoded by ELOVL5 or ELOVL1 or ELOVL4 or ELOVL3 or ELOVL7 or ELOVL6 or ELOVL2. PMID 10970790, 10970790.
- 3-oxoeicosa-cis,cis-11,14-dienoyl-CoA + H+ + NADPH -> (3S)-hydroxy-eicosa-cis,cis-11,14-dienoyl-CoA + NADP+ in the cytosol. MAR02426 (EC 1.1.1.330), encoded by HSD17B12. PMID 10970790, 10970790.
- (3S)-hydroxy-eicosa-cis,cis-11,14-dienoyl-CoA -> H2O + trans,cis,cis-2,11,14-eicosatrienoyl-CoA in the cytosol. MAR02428 (EC 4.2.1.134), encoded by HACD3 or HIGD2A or HACD1 or HACD4 or HACD2. PMID 10970790, 10970790.
- H+ + NADPH + trans,cis,cis-2,11,14-eicosatrienoyl-CoA -> (11Z,14Z)-eicosadienoyl-CoA + NADP+ in the cytosol. MAR02430 (EC 1.3.1.93), encoded by TECR or TECRL. PMID 10970790, 10970790.
- (11Z,14Z)-eicosadienoyl-CoA + H+ + malonyl-CoA -> 3-oxodocasa-cis,cis-13,16-dienoyl-CoA + CO2 + CoA in the cytosol. MAR02433 (EC 2.3.1.199), encoded by ELOVL5 or ELOVL1 or ELOVL4 or ELOVL3 or ELOVL7 or ELOVL6 or ELOVL2. PMID 10970790, 10970790.
- 3-oxodocasa-cis,cis-13,16-dienoyl-CoA + H+ + NADPH -> (3S)-hydroxy-docasa-cis,cis-13,16-dienoyl-CoA + NADP+ in the cytosol. MAR02434 (EC 1.1.1.330), encoded by HSD17B12. PMID 10970790, 10970790.
- (3S)-hydroxy-docasa-cis,cis-13,16-dienoyl-CoA -> H2O + trans,cis,cis-2,13,16-docasatrienoyl-CoA in the cytosol. MAR02435 (EC 4.2.1.134), encoded by HACD3 or HIGD2A or HACD1 or HACD4 or HACD2. PMID 10970790, 10970790.
- H+ + NADPH + trans,cis,cis-2,13,16-docasatrienoyl-CoA -> (13Z,16Z)-docosadienoyl-CoA + NADP+ in the cytosol. MAR02436 (EC 1.3.1.93), encoded by TECR or TECRL. PMID 10970790, 10970790.
- FAD + gamma-linolenoyl-CoA -> (2E,6Z,9Z,12Z)-octadecatetraenoyl-CoA + FADH2 in the mitochondria. MAR03452 (EC 1.3.8.7, 1.3.8.8, 1.3.8.9, 1.3.99.-), encoded by ACADVL or ACADL or ACADM or ACAD9. PMID 10407780, 7775433.
- (2E,6Z,9Z,12Z)-octadecatetraenoyl-CoA + H2O -> 3(S)-hydroxy-(6Z,9Z,12Z)-octadecatrienoyl-CoA in the mitochondria. MAR03453 (EC 4.2.1.17), encoded by HADHA and EHHADH and ECHS1. PMID 10407780, 7775433.
- 3(S)-hydroxy-(6Z,9Z,12Z)-octadecatrienoyl-CoA + NAD+ <-> 3-oxo-(6Z,9Z,12Z)-octadecatrienoyl-CoA + H+ + NADH in the mitochondria. MAR03454 (EC 1.1.1.35, 1.1.1.211), encoded by HSD17B10 and HADHA and HADH. PMID 10407780, 7775433.
- (4Z,7Z,10Z)-hexadecatrienoyl-CoA + acetyl-CoA <-> 3-oxo-(6Z,9Z,12Z)-octadecatrienoyl-CoA + CoA in the mitochondria. MAR03455 (EC 2.3.1.16, 1.1.1.211), encoded by HADHA and HADHB and ACAA2. PMID 10407780, 7775433.
- (4Z,7Z,10Z)-hexadecatrienoyl-CoA + O2 -> (2E,4Z,7Z,10Z)-hexadecatetraenoyl-CoA + H2O2 in the mitochondria. MAR03456 (EC 1.3.8.7, 1.3.8.8, 1.3.8.9, 1.3.99.-), encoded by ACADVL or ACADL or ACADM or ACAD9. PMID 10407780, 7775433.
- (2E,4Z,7Z,10Z)-hexadecatetraenoyl-CoA + H+ + NADPH <-> (3Z,7Z,10Z)-hexadecatrienoyl-CoA + NADP+ in the mitochondria. MAR03457 (EC 1.3.1.34), encoded by DECR1 or DECR2. PMID 10407780, 7775433.
- (3Z,7Z,10Z)-hexadecatrienoyl-CoA -> trans,cis,cis-2,7,10-hexadecatrienoyl-CoA in the mitochondria. MAR03458 (EC 5.3.3.8), encoded by ECI1 or ECI2. PMID 10407780, 7775433.

Subsystem: Omega-6 fatty acid metabolism